One subsystem of EMBL GEMs Bacteroides coprocola DSM 17136, a genome-scale metabolic model of Bacteroides coprocola DSM 17136: 69 reactions and 2 genes.
The model file names no subsystems; reactions are grouped by the subsystem or pathway that their identifiers have in BiGG, VMH, KEGG or MetaCyc, so a group may be only a fragment of its pathway.

1. 23cAMP transport via diffusion (extracellular to periplasm)
   2',3'-Cyclic AMP [extracellular space] <-> 2',3'-Cyclic AMP [periplasm]

2. 23cCMP transport via diffusion (extracellular to periplasm)
   2',3'-Cyclic CMP [extracellular space] <-> 2',3'-Cyclic CMP [periplasm]

3. 23cGMP transport via diffusion (extracellular to periplasm)
   2',3'-Cyclic GMP [extracellular space] <-> 2',3'-Cyclic GMP [periplasm]

4. 23cUMP transport via diffusion (extracellular to periplasm)
   2',3'-Cyclic UMP [extracellular space] <-> 2',3'-Cyclic UMP [periplasm]

5. 3 hydroxyphenylacetic acid transport via diffusion extracellular to periplasm
   3 Hydroxyphenylacetic acid [extracellular space] <-> 3 Hydroxyphenylacetic acid [periplasm]
   Genes: WP_007567094.1

6. LalaDgluMdap (tripeptide) transport via diffusion (extracellular to periplasm)
   L-alanine-D-glutamate-meso-2,6-diaminoheptanedioate [extracellular space] <-> L-alanine-D-glutamate-meso-2,6-diaminoheptanedioate [periplasm]

7. LalaDgluMdapDala (pentapeptide) transport via diffusion (extracellular to periplasm)
   L-alanine-D-glutamate-meso-2,6-diaminoheptanedioate-D-alanine [extracellular space] <-> L-alanine-D-glutamate-meso-2,6-diaminoheptanedioate-D-alanine [periplasm]

8. Acetate transport via diffusion (extracellular to periplasm)
   Acetate [extracellular space] <-> Acetate [periplasm]
   Genes: ACDG22_RS11480 [WP_007569689_1]

9. Adenine transport via diffusion (extracellular to periplasm)
   Adenine [extracellular space] <-> Adenine [periplasm]

10. GlcNAc-anhMurNAc transport via diffusion (extracellular to periplasm)
   N-Acetyl-D-glucosamine(anhydrous)N-Acetylmuramic acid [extracellular space] <-> N-Acetyl-D-glucosamine(anhydrous)N-Acetylmuramic acid [periplasm]

11. Butyrate transport via diffusion (extracellular to periplasm)
   Butyrate (n-C4:0) [extracellular space] <-> Butyrate (n-C4:0) [periplasm]
   Genes: ACDG22_RS11480 [WP_007569689_1]

12. Calcium (Ca+2) transport via diffusion (extracellular to periplasm), EC 3.6.3.8
   Calcium [extracellular space] <-> Calcium [periplasm]
   Genes: ACDG22_RS11480 [WP_007569689_1]

13. Cadmium (Cd+2) transport via diffusion (extracellular to periplasm)
   Cadmium [extracellular space] <-> Cadmium [periplasm]
   Genes: ACDG22_RS11480 [WP_007569689_1]

14. Chloride (Cl-1) transport via diffusion (extracellular to periplasm)
   Chloride [extracellular space] <-> Chloride [periplasm]
   Genes: ACDG22_RS11480 [WP_007569689_1]

15. CO2 transport via diffusion (extracellular to periplasm)
   CO2 [extracellular space] <-> CO2 [periplasm]
   Genes: ACDG22_RS11480 [WP_007569689_1]

16. Cobalt (Co+2) transport via diffusion (extracellular to periplasm)
   Co2+ [extracellular space] <-> Co2+ [periplasm]
   Genes: ACDG22_RS11480 [WP_007569689_1]

17. Copper (Cu+2) transport via diffusion (extracellular to periplasm)
   Cu2+ [extracellular space] <-> Cu2+ [periplasm]
   Genes: ACDG22_RS11480 [WP_007569689_1]

18. L-cysteine transport via diffusion (extracellular to periplasm)
   L-Cysteine [extracellular space] <-> L-Cysteine [periplasm]

19. D-Alanine transport via diffusion (extracellular to periplasm)
   D-Alanine [extracellular space] <-> D-Alanine [periplasm]

20. DAMP transport via diffusion (extracellular to periplasm)
   DAMP [extracellular space] <-> DAMP [periplasm]

21. D-arabinose transport via diffusion (extracellular to periplasm)
   D Arabinose [extracellular space] <-> D Arabinose [periplasm]
   Genes: WP_007567094.1

22. Decanoate transport via diffusion (extracellular to periplasm)
   Decanoate (n-C10:0) [extracellular space] <-> Decanoate (n-C10:0) [periplasm]

23. DCMP transport via diffusion (extracellular to periplasm)
   DCMP [extracellular space] <-> DCMP [periplasm]

24. DGMP transport via diffusion (extracellular to periplasm)
   DGMP [extracellular space] <-> DGMP [periplasm]

25. DIMP transport via diffusion (extracellular to periplasm)
   DIMP [extracellular space] <-> DIMP [periplasm]

26. DUMP transport via diffusion (extracellular to periplasm)
   DUMP [extracellular space] <-> DUMP [periplasm]

27. Ethanol transport via diffusion (extracellular to periplasm)
   Ethanol [extracellular space] <-> Ethanol [periplasm]
   Genes: ACDG22_RS11480 [WP_007569689_1]

28. Iron (II) transport via diffusion (extracellular to periplasm)
   Fe2+ [extracellular space] <-> Fe2+ [periplasm]
   Genes: ACDG22_RS11480 [WP_007569689_1]

29. Iron (III) transport via diffusion (extracellular to periplasm)
   Fe3+ [extracellular space] <-> Fe3+ [periplasm]
   Genes: ACDG22_RS11480 [WP_007569689_1]

30. Formate transport via diffusion (extracellular to periplasm)
   Formate [extracellular space] <-> Formate [periplasm]
   Genes: ACDG22_RS11480 [WP_007569689_1]

31. L-fucose transport via diffusion (extracellular to periplasm)
   L-Fucose [extracellular space] <-> L-Fucose [periplasm]

32. Fumarate transport via diffusion (extracellular to periplasm)
   Fumarate [extracellular space] <-> Fumarate [periplasm]

33. Glycero-3-phosphoethanolamine transport via diffusion (extracellular to periplasm)
   Sn-Glycero-3-phosphoethanolamine [extracellular space] <-> Sn-Glycero-3-phosphoethanolamine [periplasm]

34. D-galactose transport via diffusion (extracellular to periplasm)
   D-Galactose [extracellular space] <-> D-Galactose [periplasm]

35. D-galacturonate transport via diffusion (extracellular to periplasm)
   D-Galacturonate [extracellular space] <-> D-Galacturonate [periplasm]
   Genes: ACDG22_RS11480 [WP_007569689_1]

36. D-glucuronat transport via diffusion (extracellular to periplasm)
   D-Glucuronate [extracellular space] <-> D-Glucuronate [periplasm]
   Genes: ACDG22_RS11480 [WP_007569689_1]

37. L-glutamine transport via diffusion (extracellular to periplasm)
   L-Glutamine [extracellular space] <-> L-Glutamine [periplasm]

38. Glycerol transport via diffusion (extracellular to periplasm)
   Glycerol [extracellular space] <-> Glycerol [periplasm]
   Genes: ACDG22_RS11480 [WP_007569689_1]

39. H2O transport via diffusion (extracellular to periplasm)
   H2O [extracellular space] <-> H2O [periplasm]
   Genes: ACDG22_RS11480 [WP_007569689_1] (can also be spontaneous)

40. Hydrogen transport via diffusion (extracellular to periplasm)
   H2 [extracellular space] <-> H2 [periplasm]
   Genes: ACDG22_RS11480 [WP_007569689_1]

41. Proton transport via diffusion (extracellular to periplasm)
   H+ [extracellular space] <-> H+ [periplasm]
   Genes: ACDG22_RS11480 [WP_007569689_1]

42. Hypoxanthine transport via diffusion (extracellular to periplasm)
   Hypoxanthine [extracellular space] <-> Hypoxanthine [periplasm]
   Genes: ACDG22_RS11480 [WP_007569689_1]

43. L-isoleucine transport via diffusion (extracellular to periplasm)
   L-Isoleucine [extracellular space] <-> L-Isoleucine [periplasm]
   Genes: ACDG22_RS11480 [WP_007569689_1]

44. Potassium transport via diffusion (extracellular to periplasm)
   Potassium [extracellular space] <-> Potassium [periplasm]
   Genes: ACDG22_RS11480 [WP_007569689_1]

45. L-alanyl-L-glutamate transport via diffusion (extracellular to periplasm)
   L-alanine-L-glutamate [extracellular space] <-> L-alanine-L-glutamate [periplasm]

46. L-leucine transport via diffusion (extracellular to periplasm)
   L-Leucine [extracellular space] <-> L-Leucine [periplasm]
   Genes: ACDG22_RS11480 [WP_007569689_1]

47. Malate transport via diffusion (extracellular to periplasm)
   L-Malate [extracellular space] <-> L-Malate [periplasm]

48. Methanol transport via diffusion (extracellular to periplasm)
   Methanol [extracellular space] <-> Methanol [periplasm]
   Genes: ACDG22_RS11480 [WP_007569689_1]

49. Magnesium (Mg+2) transport via diffusion (extracellular to periplasm)
   Magnesium [extracellular space] <-> Magnesium [periplasm]
   Genes: ACDG22_RS11480 [WP_007569689_1]

50. Manganese (Mn+2) transport via diffusion (extracellular to periplasm)
   Mn2+ [extracellular space] <-> Mn2+ [periplasm]
   Genes: ACDG22_RS11480 [WP_007569689_1]

51. Methanesulfonate transport via diffusion (extracellular to periplasm)
   Methanesulfonate [extracellular space] <-> Methanesulfonate [periplasm]
   Genes: ACDG22_RS11480 [WP_007569689_1]

52. Nitrious oxide transport via diffusion (extracellular to periplasm)
   Nitrous oxide [extracellular space] <-> Nitrous oxide [periplasm]

53. Sodium transport via diffusion (extracellular to periplasm)
   Sodium [extracellular space] <-> Sodium [periplasm]
   Genes: ACDG22_RS11480 [WP_007569689_1]

54. Ammonia transport via diffusion (extracellular to periplasm)
   Ammonium [extracellular space] <-> Ammonium [periplasm]
   Genes: ACDG22_RS11480 [WP_007569689_1] (can also be spontaneous)

55. Nickel transport via diffusion (extracellular to periplasm)
   Nickel [extracellular space] <-> Nickel [periplasm]
   Genes: ACDG22_RS11480 [WP_007569689_1]

56. Nitrite transport via diffusion (extracellular to periplasm)
   Nitrite [extracellular space] <-> Nitrite [periplasm]
   Genes: ACDG22_RS11480 [WP_007569689_1]

57. Nitrate transport via diffusion (extracellular to periplasm)
   Nitrate [extracellular space] <-> Nitrate [periplasm]
   Genes: ACDG22_RS11480 [WP_007569689_1]

58. Octanoate transport via diffusion (extracellular to periplasm)
   Octanoate (n-C8:0) [extracellular space] <-> Octanoate (n-C8:0) [periplasm]

59. Phosphate transport via diffusion (extracellular to periplasm)
   Phosphate [extracellular space] <-> Phosphate [periplasm]
   Genes: ACDG22_RS11480 [WP_007569689_1]

60. Propionate transport via diffusion
   Propionate (n-C3:0) [extracellular space] <-> Propionate (n-C3:0) [periplasm]
   Genes: ACDG22_RS11480 [WP_007569689_1]

61. L-Prolinylglycine transport via diffusion (extracellular to periplasm)
   L-Prolinylglycine [extracellular space] <-> L-Prolinylglycine [periplasm]

62. Pyruvate transport via diffusion (extracellular to periplasm)
   Pyruvate [extracellular space] <-> Pyruvate [periplasm]
   Genes: ACDG22_RS11480 [WP_007569689_1]

63. L-rhamnose transport via diffusion (extracellular to periplasm)
   L-Rhamnose [extracellular space] <-> L-Rhamnose [periplasm]

64. Sulfate transport via diffusion (extracellular to periplasm)
   Sulfate [extracellular space] <-> Sulfate [periplasm]
   Genes: ACDG22_RS11480 [WP_007569689_1]

65. D-tartrate transport via diffusion (extracellular to periplasm)
   D-tartrate [extracellular space] <-> D-tartrate [periplasm]

66. UMP transport via diffusion (extracellular to periplasm)
   UMP [extracellular space] <-> UMP [periplasm]

67. Xanthine transport via diffusion (extracellular to periplasm)
   Xanthine [extracellular space] <-> Xanthine [periplasm]

68. D-xylose transport via diffusion (extracellular to periplasm)
   D-Xylose [extracellular space] <-> D-Xylose [periplasm]

69. Zinc (Zn+2) transport via diffusion (extracellular to periplasm)
   Zinc [extracellular space] <-> Zinc [periplasm]
   Genes: ACDG22_RS11480 [WP_007569689_1]

Subsystem: Transport, Outer Membrane Porin